bin_015 (David-Lee86/min-com-choc): thiazole component of thiamine diphosphate biosynthesis I
Organism: an organism or community that the file does not name
6 reactions and 13 genes.

1. 2-iminoacetate synthase (RXN-11319)
   S-adenosyl-L-methionine + L-tyrosine + NADPH -> 2-iminoacetate + 4-methylphenol + 5'-deoxyadenosine + L-methionine + NADP+ + H+  (cytosol)

2. thiazole synthase (THIAZOLSYN2-RXN)
   1-deoxy-D-xylulose 5-phosphate + 2-iminoacetate + a thiocarboxylated-[ThiS sulfur-carrier protein] -> 2-[(2R,5Z)-2-carboxy-4-methylthiazol-5(2H)-ylidene]ethyl phosphate + 2 H2O + a [ThiS sulfur-carrier protein]  (cytosol)
   Genes: bin_015_contig20_6199_6582_-

3. ATP:[ThiS] adenylyltransferase (RXN-9789)
   a [ThiS sulfur-carrier protein] + ATP + H+ -> a carboxy-adenylated-[ThiS sulfur-carrier protein] + diphosphate  (cytosol)

4. RXN-9788
   a [ThiI sulfur-carrier protein]-S-sulfanyl-L-cysteine + a carboxy-adenylated-[ThiS sulfur-carrier protein] + 2 a reduced ferredoxin [iron-sulfur] cluster -> a thiocarboxylated-[ThiS sulfur-carrier protein] + a [ThiI sulfur-carrier protein]-L-cysteine + AMP + 2 an oxidized ferredoxin [iron-sulfur] cluster  (cytosol)

5. cysteine:[ThiI sulfur-carrier protein]-L-cysteine sulfurtransferase desulfurase (RXN-9787)
   L-cysteine + a [ThiI sulfur-carrier protein]-L-cysteine -> L-alanine + a [ThiI sulfur-carrier protein]-S-sulfanyl-L-cysteine  (cytosol)
   Genes: (bin_015_contig8_32149_32622_-) or (bin_015_contig12_33139_33588_-) or (bin_015_contig1_188037_188747_+) or (bin_015_contig8_33420_33641_-) or (bin_015_contig8_32729_33409_-) or (bin_015_contig12_33788_34336_-) or (bin_015_contig1_188744_189202_+)

6. 1-Deoxy-D-xylulose-5-phosphate pyruvate-lyase (carboxylating) (DXS-RXN)
   H+ + pyruvate + D-glyceraldehyde 3-phosphate -> 1-deoxy-D-xylulose 5-phosphate + CO2  (cytosol)
   Genes: (bin_015_contig23_12254_14026_+) or (bin_015_contig3_2658_2945_+) or (bin_015_contig23_12054_12263_+) or (bin_015_contig3_2458_2667_+) or (bin_015_contig3_2981_4498_+)

Genes: bin_015_contig8_32149_32622_-, bin_015_contig12_33139_33588_-, bin_015_contig1_188037_188747_+, bin_015_contig8_33420_33641_-, bin_015_contig8_32729_33409_-, bin_015_contig12_33788_34336_-, bin_015_contig1_188744_189202_+, bin_015_contig23_12254_14026_+, bin_015_contig3_2658_2945_+, bin_015_contig23_12054_12263_+, bin_015_contig3_2458_2667_+, bin_015_contig3_2981_4498_+, bin_015_contig20_6199_6582_-